Fucose Biosynthesis in Helicobacter pylori 26695
Subsystem of Helicobacter pylori 26695 (SystemsBioinformatics/cbmpy), a genome-scale metabolic model of Helicobacter pylori 26695. It holds 6 reactions and 5 genes.

1. L-fuculose 1-phosphate aldolase, EC 4.1.2.17
   L-Fuculose 1-phosphate ⇌ Dihydroxyacetone phosphate + L-Lactaldehyde  (cytosol)
   Genes: HP0112

2. Phosphomannomutase, EC 5.4.2.8
   D-Mannose 1-phosphate ⇌ D-Mannose 6-phosphate  (cytosol)
   Genes: algC

3. Mannose-6-phosphate isomerase, EC 5.3.1.8
   D-Mannose 6-phosphate ⇌ D-Fructose 6-phosphate  (cytosol)
   Genes: HP0043

4. Mannose-1-phosphate guanylyltransferase (GDP), EC 2.7.7.22
   GDP + H+ + D-Mannose 1-phosphate ⇌ GDP-D-mannose + Phosphate  (cytosol)
   Genes: HP0043

5. GDP-D-mannose dehydratase, EC 4.2.1.47
   GDP-D-mannose → GDP-4-dehydro-6-deoxy-D-mannose + H2O  (cytosol)
   Genes: HP0044

6. GDP-L-fucose synthase, EC 1.1.1.271
   GDP-4-dehydro-6-deoxy-D-mannose + H+ + NADPH → GDP-L-fucose + NADP+  (cytosol)
   Genes: HP0045